Transport in an organism or community that the file does not name
Subsystem of bc1012 (lanl/metconsin), a genome-scale metabolic model of an organism or community that the file does not name. It holds 31 reactions and 5 genes.
The model file names no subsystems; reactions are grouped by the subsystem or pathway that their identifiers have in BiGG, VMH, KEGG or MetaCyc, so a group may be only a fragment of its pathway.

reaction | equation | compartment | EC | gene rule | PMID
Transport of dicarboxylates, extracellular | H+ [extracellular space] + Fumarate [extracellular space] => H+ [cytosol] + Fumarate [cytosol] | several | 2.A.56.-.- | AOLJGMBJ_04558 | -
D-glucose transport via PEP:Pyr PTS | Phosphoenolpyruvate [cytosol] + D-Glucose [extracellular space] => D-glucose-6-phosphate [cytosol] + Pyruvate [cytosol] | several | - | - | -
chromate transport out via proton antiport | H+ [extracellular space] + chromate [cytosol] <=> H+ [cytosol] + chromate [extracellular space] | several | 2.A.51.-.- | AOLJGMBJ_06307 | -
Mg2+-importing ATPase | H2O [cytosol] + ATP [cytosol] + Mg [extracellular space] => ADP [cytosol] + Phosphate [cytosol] + H+ [cytosol] + Mg [cytosol] | several | 3.6.3.2 | - | -
sulfate-transporting ATPase | H2O [cytosol] + ATP [cytosol] + Sulfate [extracellular space] => ADP [cytosol] + Phosphate [cytosol] + Sulfate [cytosol] + H+ [cytosol] | several | 3.6.3.25 | AOLJGMBJ_01200 and AOLJGMBJ_01201 and AOLJGMBJ_00982 | -
THRt2 | H+ [extracellular space] + L-Threonine [extracellular space] <=> H+ [cytosol] + L-Threonine [cytosol] | several | - | - | -
L-tryptophan transport in via proton symport | L-Tryptophan [extracellular space] + H+ [extracellular space] <=> H+ [cytosol] + L-Tryptophan [cytosol] | several | 2.A.3.1.- | - | -
Heme transport via ABC system | ATP [cytosol] + Heme [extracellular space] + H2O [cytosol] <=> Heme [cytosol] + Phosphate [cytosol] + ADP [cytosol] + H+ [cytosol] | several | - | - | -
TYRt6 | L-Tyrosine [extracellular space] + H+ [extracellular space] <=> L-Tyrosine [cytosol] + H+ [cytosol] | several | 2.A.3.1.- | - | -
HISt2 | L-Histidine [extracellular space] + H+ [extracellular space] <=> L-Histidine [cytosol] + H+ [cytosol] | several | - | - | -
folate transport via proton simport | H+ [extracellular space] + Folate [extracellular space] <=> Folate [cytosol] + H+ [cytosol] | several | - | - | -
riboflavin transport in via proton symport | Riboflavin [extracellular space] + H+ [extracellular space] <=> H+ [cytosol] + Riboflavin [cytosol] | several | - | - | -
Aspartate-H+ symport | H+ [extracellular space] + L-Aspartate [extracellular space] <=> L-Aspartate [cytosol] + H+ [cytosol] | several | - | - | -
Pyridoxal transport | Pyridoxal [extracellular space] <=> Pyridoxal [cytosol] | several | - | - | -
UMP transport in via proton symport | UMP [extracellular space] + H+ [extracellular space] => H+ [cytosol] + UMP [cytosol] | several | - | - | -
AMP transport in/out via proton symport | H+ [extracellular space] + AMP [extracellular space] => H+ [cytosol] + AMP [cytosol] | several | - | - | -
manganese transport in via proton symport | H+ [extracellular space] + Mn2+ [extracellular space] => Mn2+ [cytosol] + H+ [cytosol] | several | 2.A.55.-.- | - | -
chorismate transport in/out via proton symport | Chorismate [extracellular space] + H+ [extracellular space] => H+ [cytosol] + Chorismate [cytosol] | several | - | - | -
phosphate ABC transporter permease protein | PPi [cytosol] + H+ [cytosol] => H+ [extracellular space] + PPi [extracellular space] | several | - | - | -
Copper transport via ABC system | ATP [cytosol] + Cu2+ [extracellular space] + H2O [cytosol] => Cu2+ [cytosol] + Phosphate [cytosol] + ADP [cytosol] + H+ [cytosol] | several | - | - | -
Tetradecanoate transport via proton symport | H+ [extracellular space] + Myristic acid [extracellular space] => Myristic acid [cytosol] + H+ [cytosol] | several | - | - | -
CoA transporter | CoA [extracellular space] => CoA [cytosol] | several | - | - | -
Dinucleoside transport (dGTP) | dGTP [extracellular space] => dGTP [cytosol] | several | - | - | -
trehalose transport via PEP:Pyr PTS | TRHL [extracellular space] + Phosphoenolpyruvate [cytosol] => Trehalose 6-phosphate [cytosol] + Pyruvate [cytosol] | several | - | - | -
ZN2t4 | Zn2+ [extracellular space] + H+ [cytosol] + K+ [cytosol] => Zn2+ [cytosol] + K+ [extracellular space] + H+ [extracellular space] | several | - | - | -
Dinucleoside transport (dATP) | dATP [extracellular space] => dATP [cytosol] | several | - | - | -
CMP transport in/out via proton symport | CMP [extracellular space] + H+ [extracellular space] => H+ [cytosol] + CMP [cytosol] | several | - | - | -
L-arabinose transport via ABC system | D-Arabinose [extracellular space] + ATP [cytosol] + H2O [cytosol] => H+ [cytosol] + Phosphate [cytosol] + ADP [cytosol] + D-Arabinose [cytosol] | several | - | - | -
4-Hydroxybenzoate transport via proton symport | H+ [extracellular space] + 4-Hydroxybenzoate [extracellular space] => 4-Hydroxybenzoate [cytosol] + H+ [cytosol] | several | - | - | -
cytochrome-bd oxidase (2 protons translocated) | 0.5 O2 [cytosol] + 4 H+ [cytosol] + cytochrome-bd-red [cytosol] => 2 H+ [extracellular space] + H2O [cytosol] + cytochrome-bd-ox [cytosol] | several | - | - | -
cytochrome-bd reductase (ubiquinol: 2 protons) | cytochrome-bd-ox [cytosol] + Ubiquinol-8 [cytosol] => Ubiquinone-8 [cytosol] + cytochrome-bd-red [cytosol] + 2 H+ [extracellular space] | several | - | - | -

Genes: AOLJGMBJ_04558, AOLJGMBJ_06307, AOLJGMBJ_01200, AOLJGMBJ_01201, AOLJGMBJ_00982